ModelinRefCondition_glx_c (bgoli/cbmpy-dev): Vitamins and Cofactor Biosynthesis
Organism: an organism or community that the file does not name
4 reactions.
The model file names no subsystems; reactions are grouped by the subsystem or pathway that their identifiers have in BiGG, VMH, KEGG or MetaCyc, so a group may be only a fragment of its pathway.

reaction | equation | compartment | EC | gene rule | PMID
cob(II)yrinic acid a,c-diamide reductase | NADH + 2 Cob(II)yrinate a,c diamide → H+ + NAD+ + 2 Cob(I)yrinate a,c diamide | cytosol | - | - | -
phosphopantothenate-cysteine ligase | CTP + L-Cysteine + D-4'-Phosphopantothenate → H+ + Phosphate + CDP + N-((R)-4-Phosphopantothenoyl)-L-cysteine | cytosol | 6.3.2.5 | - | -
adenosylcobinamide-phosphate synthase | ATP + Adenosyl cobyrinate hexaamide, Adenosylcobyric acid + D-1-Aminopropan-2-ol O-phosphate → ADP + H+ + Adenosyl cobinamide phosphate + Phosphate | cytosol | 6.3.1.10 | - | -
adenosylcobinamide-phosphate synthase | ATP + Adenosyl cobyrinate hexaamide, Adenosylcobyric acid + 1-Aminopropan-2-ol → ADP + H+ + Phosphate + Adenosyl cobinamide | cytosol | 6.3.1.10 | - | -